Cardiolipin Biosynthesis CL(22:6(4Z,7Z,10Z,13Z,16Z,19Z)/18:0/16:0/20:2(11Z,14Z)) (SMP0239252)

Organism: Homo sapiens
Category: Metabolite Pathway / Metabolic

Description:
Cardiolipin (CL) is an important component of the inner mitochondrial membrane where it constitutes about 20% of the total lipid composition. It is essential for the optimal function of numerous enzymes that are involved in mitochondrial energy metabolism (Wikipedia). Cardiolipin biosynthesis occurs mainly in the mitochondria, but there also exists an alternative synthesis route for CDP-diacylglycerol that takes place in the endoplasmic reticulum. This second route may supplement this pathway. All membrane-localized enzymes are coloured dark green in the image. First, dihydroxyacetone phosphate (or glycerone phosphate) from glycolysis is used by the cytosolic enzyme glycerol-3-phosphate dehydrogenase [NAD(+)] to synthesize sn-glycerol 3-phosphate. Second, the mitochondrial outer membrane enzyme glycerol-3-phosphate acyltransferase esterifies an acyl-group to the sn-1 position of sn-glycerol 3-phosphate to form 1-acyl-sn-glycerol 3-phosphate (lysophosphatidic acid or LPA). Third, the enzyme 1-acyl-sn-glycerol-3-phosphate acyltransferase converts LPA into phosphatidic acid (PA or 1,2-diacyl-sn-glycerol 3-phosphate) by esterifying an acyl-group to the sn-2 position of the glycerol backbone. PA is then transferred to the inner mitochondrial membrane to continue cardiolipin synthesis. Fourth, magnesium-dependent phosphatidate cytidylyltransferase catalyzes the conversion of PA into CDP-diacylglycerol. Fifth, CDP-diacylglycerol--glycerol-3-phosphate 3-phosphatidyltransferase synthesizes phosphatidylglycerophosphate (PGP). Sixth, phosphatidylglycerophosphatase and protein-tyrosine phosphatase dephosphorylates PGP to form phosphatidylglycerol (PG). Last, cardiolipin synthase catalyzes the synthesis of cardiolipin by transferring a phosphatidyl group from a second CDP-diacylglycerol to PG. It requires a divalent metal cation cofactor.

Reactions among these elements:
1. Dihydroxyacetone phosphate + NADH => Glycerol 3-phosphate + NAD; catalyst: Glycerol-3-phosphate dehydrogenase [NAD(+)], cytoplasmic (GPD1)
2. Docosahexaenoyl-CoA + Glycerol 3-phosphate => Coenzyme A + LysoPA(22:6(4Z,7Z,10Z,13Z,16Z,19Z)/0:0); catalyst: Glycerol-3-phosphate acyltransferase (GPAM)
3. LysoPA(22:6(4Z,7Z,10Z,13Z,16Z,19Z)/0:0) + Stearoyl-CoA => PA(22:6(4Z,7Z,10Z,13Z,16Z,19Z)/18:0) + Coenzyme A; catalyst: 1-Acyl-sn-glycerol-3-phosphate acyltransferase epsilon (AGPAT5)
4. Cytidine triphosphate + PA(22:6(4Z,7Z,10Z,13Z,16Z,19Z)/18:0) => Pyrophosphate + CDP-DG(22:6(4Z,7Z,10Z,13Z,16Z,19Z)/18:0); catalyst: Phosphatidate cytidylyltransferase 2 (CDS2)
5. CDP-DG(22:6(4Z,7Z,10Z,13Z,16Z,19Z)/18:0) + Glycerol 3-phosphate => PGP(22:6(4Z,7Z,10Z,13Z,16Z,19Z)/18:0) + Cytidine monophosphate; catalyst: CDP-diacylglycerol--glycerol-3-phosphate 3-phosphatidyltransferase, mitochondrial (PGS1)

Proteins:
Glycerol-3-phosphate dehydrogenase [NAD(+)], cytoplasmic (GPD1, P21695); 1-Acyl-sn-glycerol-3-phosphate acyltransferase epsilon (AGPAT5, Q9NUQ2); Phosphatidate cytidylyltransferase 2 (CDS2, O95674); CDP-diacylglycerol--glycerol-3-phosphate 3-phosphatidyltransferase, mitochondrial (PGS1, Q32NB8); Phosphatidylglycerophosphatase and protein-tyrosine phosphatase 1 (PTPMT1, Q8WUK0); Cardiolipin synthase (CRLS1, Q9UJA2); Glycerol-3-phosphate acyltransferase

Genes in the diagram:
GPAM

Metabolites:
CDP-DG(22:6(4Z,7Z,10Z,13Z,16Z,19Z)/18:0); Coenzyme A; Cytidine monophosphate; Cytidine triphosphate; Dihydroxyacetone phosphate; Docosahexaenoyl-CoA; Glycerol 3-phosphate; Hydrogen Ion; LysoPA(22:6(4Z,7Z,10Z,13Z,16Z,19Z)/0:0); NAD; NADH; PA(22:6(4Z,7Z,10Z,13Z,16Z,19Z)/18:0); PG(16:0/16:0); PGP(22:6(4Z,7Z,10Z,13Z,16Z,19Z)/18:0); Phosphate; Pyrophosphate; Stearoyl-CoA; Water

References:
PMID 16678169, PMID 21173190, PMID 22409430, PMID 18238778, PMID 16460752, PMID 24549054, PMID 7772607, PMID 14702039, PMID 17974005